Prevotella ruminicola (ewi-byte/CowmunityModel): Retinol metabolism
Organism: an organism or community that the file does not name
3 reactions and 1 gene.
The model file names no subsystems; reactions are grouped by the subsystem or pathway that their identifiers have in BiGG, VMH, KEGG or MetaCyc, so a group may be only a fragment of its pathway.

- Palmitoyl-CoA + Retinol <-> CoA + Retinol palmitate in the cytosol_0. Palmitoyl-CoA:retinol O-acyltransferase (EC 2.3.1.76), encoded by fig|81582.3.peg.513.
- Retinol + Acyl-CoA <-> CoA + H+ + Retinyl ester in the cytosol_0. Acyl-CoA:retinol O-acyltransferase (EC 2.3.1.76), encoded by fig|81582.3.peg.513.
- Palmitoyl-CoA + 11-cis-Retinol <-> CoA + 11-cis-Retinyl palmitate in the cytosol_0. Palmitoyl-CoA:retinol O-acyltransferase (EC 2.3.1.76), encoded by fig|81582.3.peg.513.